Thiobacillus denitrificans ATCC 25259 (ModelSEED/ProjectNotebooks): Reactions with no subsystem (part 2 of 3)
Organism: Thiobacillus denitrificans ATCC 25259
373 reactions and 210 genes.

- Phosphatidylglycerol dioctadecanoyl + H2O <-> ocdca + H+ + 2-Acyl-sn-glycero-3-phosphoglycerol octadecanoyl in the cytosol. Phospholipase A1 (phosphatidylglycerol, n-C18:0) (periplasm) (EC 3.1.1.32), encoded by peg_995.
- phosphatidylethanolamine dioctadecanoyl + H2O <-> L-2-Lysophosphatidylethanolamine + ocdca + 3 H+ in the cytosol. Phospholipase A2 (phosphatidylethanolamine, n-C18:0) (periplasm) (EC 3.1.1.4), encoded by peg_995.
- Phosphatidylglycerol dioctadecanoyl + H2O <-> 1-Acyl-sn-glycero-3-phosphoglycerol octadecanoyl + ocdca + H+ in the cytosol. Phospholipase A2 (phosphatidylglycerol, n-C18:0) (periplasm) (EC 3.1.1.4), encoded by peg_995.
- 2-octadecanoyl-sn-glycerol 3-phosphate + H2O <-> Glycerol-3-phosphate + ocdca + H+ in the cytosol. Lysophospholipase L2 (2-acylglycerophosphotidate, n-C18:0) (EC 3.1.1.5), encoded by peg_1323.
- Glycerol-3-phosphate + Dodecanoyl-ACP -> ACP + 1-dodecanoyl-sn-glycerol 3-phosphate in the cytosol. glycerol-3-phosphate acyltransferase (C12:0) (EC 2.3.1.15), encoded by peg_2455 and peg_1551.
- H2O + 1,2-didodecanoyl-sn-glycerol 3-phosphate <-> ddca + H+ + 1-dodecanoyl-sn-glycerol 3-phosphate in the cytosol. Phospholipase A2 (phosphatidate, n-C12:0) (periplasm) (EC 3.1.1.4), encoded by peg_995.
- H2O + 1,2-didodecanoyl-sn-glycerol 3-phosphate <-> ddca + H+ + 2-dodecanoyl-sn-glycerol 3-phosphate in the cytosol. Phospholipase A1 (phosphatidate, n-C12:0) (periplasm) (EC 3.1.1.32), encoded by peg_995.
- phosphatidylethanolamine didodecanoyl + H2O <-> 2-Acyl-sn-glycero-3-phosphoethanolamine dodecanoyl + ddca + H+ in the cytosol. Phospholipase A1 (phosphatidylethanolamine, n-C12:0) (periplasm) (EC 3.1.1.32), encoded by peg_995.
- phosphatidylethanolamine didodecanoyl + H2O <-> 1-Acyl-sn-glycero-3-phosphoethanolamine dodecanoyl + ddca + H+ in the cytosol. Phospholipase A2 (phosphatidylethanolamine, n-C12:0) (periplasm) (EC 3.1.1.4), encoded by peg_995.
- Phosphatidylglycerol didodecanoyl + H2O <-> 2-Acyl-sn-glycero-3-phosphoglycerol dodecanoyl + ddca + H+ in the cytosol. Phospholipase A1 (phosphatidylglycerol, n-C12:0) (periplasm) (EC 3.1.1.32), encoded by peg_995.
- Phosphatidylglycerol didodecanoyl + H2O <-> 1-Acyl-sn-glycero-3-phosphoglycerol dodecanoyl + ddca + H+ in the cytosol. Phospholipase A2 (phosphatidylglycerol, n-C12:0) (periplasm) (EC 3.1.1.4), encoded by peg_995.
- 2-Acyl-sn-glycero-3-phosphoglycerol dodecanoyl + H2O <-> Glycerophosphoglycerol + ddca + H+ in the cytosol. Lysophospholipase L2 (2-acylglycerophosphoglycerol, n-C12:0) (EC 3.1.1.5), encoded by peg_1323.
- 1-Acyl-sn-glycero-3-phosphoglycerol dodecanoyl + H2O <-> Glycerophosphoglycerol + ddca + H+ in the cytosol. Lysophospholipase L1 (2-acylglycerophosphoglycerol, n-C12:0) (periplasm) (EC 3.1.1.5), encoded by peg_1323.
- H2O + 2-dodecanoyl-sn-glycerol 3-phosphate <-> Glycerol-3-phosphate + ddca + H+ in the cytosol. Lysophospholipase L2 (2-acylglycerophosphotidate, n-C12:0) (EC 3.1.1.5), encoded by peg_1323.
- Glycerol-3-phosphate + Tetradecenoyl-ACP -> ACP + 1-tetradec-7-enoyl-sn-glycerol 3-phosphate in the cytosol. glycerol-3-phosphate acyltransferase (C14:1) (EC 2.3.1.15), encoded by peg_2455 and peg_1551.
- 1,2-ditetradec-7-enoyl-sn-glycerol 3-phosphate + H2O <-> 1-tetradec-7-enoyl-sn-glycerol 3-phosphate + H+ + tetradecenoate in the cytosol. Phospholipase A2 (phosphatidate, n-C14:1) (periplasm) (EC 3.1.1.4), encoded by peg_995.
- 1,2-ditetradec-7-enoyl-sn-glycerol 3-phosphate + H2O <-> 2-tetradec-7-enoyl-sn-glycerol 3-phosphate + H+ + tetradecenoate in the cytosol. Phospholipase A1 (phosphatidate, n-C14:1) (periplasm) (EC 3.1.1.32), encoded by peg_995.
- phosphatidylethanolamine ditetradec-7-enoyl + H2O <-> 2-Acyl-sn-glycero-3-phosphoethanolamine tetradec-7-enoyl + H+ + tetradecenoate in the cytosol. Phospholipase A1 (phosphatidylethanolamine, n-C14:1) (periplasm) (EC 3.1.1.32), encoded by peg_995.
- phosphatidylethanolamine ditetradec-7-enoyl + H2O <-> 1-Acyl-sn-glycero-3-phosphoethanolamine tetradec-7-enoyl + H+ + tetradecenoate in the cytosol. Phospholipase A2 (phosphatidylethanolamine, n-C14:1) (periplasm) (EC 3.1.1.4), encoded by peg_995.
- H2O + Phosphatidylglycerol ditetradec-7-enoyl <-> 2-Acyl-sn-glycero-3-phosphoglycerol tetradec-7-enoyl + H+ + tetradecenoate in the cytosol. Phospholipase A1 (phosphatidylglycerol, n-C14:1) (periplasm) (EC 3.1.1.32), encoded by peg_995.
- H2O + Phosphatidylglycerol ditetradec-7-enoyl <-> 1-Acyl-sn-glycero-3-phosphoglycerol tetradec-7-enoyl + H+ + tetradecenoate in the cytosol. Phospholipase A2 (phosphatidylglycerol, n-C14:1) (periplasm) (EC 3.1.1.4), encoded by peg_995.
- 2-Acyl-sn-glycero-3-phosphoethanolamine tetradec-7-enoyl + H2O <-> H+ + tetradecenoate + Glycerophosphoethanolamine in the cytosol. Lysophospholipase L2 (2-acylglycerophosphoethanolamine, n-C14:1) (EC 3.1.1.5), encoded by peg_1323.
- H2O + 2-Acyl-sn-glycero-3-phosphoethanolamine (n-C18:0) <-> ocdca + H+ + Glycerophosphoethanolamine in the cytosol. Lysophospholipase L2 (2-acylglycerophosphoethanolamine, n-C18:0) (EC 3.1.1.5), encoded by peg_1323.
- 2-Acyl-sn-glycero-3-phosphoethanolamine hexadec-9-enoyl + H2O <-> hexadecenoate + H+ + Glycerophosphoethanolamine in the cytosol. Lysophospholipase L2 (2-acylglycerophosphoethanolamine, n-C16:1) (EC 3.1.1.5), encoded by peg_1323.
- 2-Acyl-sn-glycero-3-phosphoethanolamine octadec-11-enoyl + H2O <-> octadecenoate + H+ + Glycerophosphoethanolamine in the cytosol. Lysophospholipase L2 (2-acylglycerophosphoethanolamine, n-C18:1) (EC 3.1.1.5), encoded by peg_1323.
- 1-Acyl-sn-glycero-3-phosphoethanolamine tetradec-7-enoyl + H2O <-> H+ + tetradecenoate + Glycerophosphoethanolamine in the cytosol. Lysophospholipase L1 (2-acylglycerophosphoethanolamine, n-C14:1) (periplasm) (EC 3.1.1.5), encoded by peg_1323.
- H2O + 1-Acyl-sn-glycero-3-phosphoethanolamine tetradecanoyl <-> Myristic acid + H+ + Glycerophosphoethanolamine in the cytosol. Lysophospholipase L1 (2-acylglycerophosphoethanolamine, n-C14:0) (periplasm) (EC 3.1.1.5), encoded by peg_1323.
- 1-Acyl-sn-glycero-3-phosphoethanolamine hexadec-9-enoyl + H2O <-> hexadecenoate + H+ + Glycerophosphoethanolamine in the cytosol. Lysophospholipase L1 (2-acylglycerophosphoethanolamine, n-C16:1) (periplasm) (EC 3.1.1.5), encoded by peg_1323.
- H2O + 1-Acyl-sn-glycero-3-phosphoethanolamine hexadecanoyl <-> H+ + Glycerophosphoethanolamine + Palmitate in the cytosol. Lysophospholipase L1 (2-acylglycerophosphoethanolamine, n-C16:0) (periplasm) (EC 3.1.1.5), encoded by peg_1323.
- 2-Acyl-sn-glycero-3-phosphoglycerol hexadecanoyl + H2O <-> Glycerophosphoglycerol + H+ + Palmitate in the cytosol. Lysophospholipase L2 (2-acylglycerophosphoglycerol, n-C16:0) (EC 3.1.1.5), encoded by peg_1323.
- 1-Acyl-sn-glycero-3-phosphoglycerol hexadecanoyl + H2O <-> Glycerophosphoglycerol + H+ + Palmitate in the cytosol. Lysophospholipase L1 (2-acylglycerophosphoglycerol, n-C16:0) (periplasm) (EC 3.1.1.5), encoded by peg_1323.
- H2O + 2-Acyl-sn-glycero-3-phosphoglycerol hexadec-9-enoyl <-> hexadecenoate + Glycerophosphoglycerol + H+ in the cytosol. Lysophospholipase L2 (2-acylglycerophosphoglycerol, n-C16:1) (EC 3.1.1.5), encoded by peg_1323.
- 2-Acyl-sn-glycero-3-phosphoglycerol tetradec-7-enoyl + H2O <-> Glycerophosphoglycerol + H+ + tetradecenoate in the cytosol. Lysophospholipase L2 (2-acylglycerophosphoglycerol, n-C14:1) (EC 3.1.1.5), encoded by peg_1323.
- H2O + 2-Acyl-sn-glycero-3-phosphoglycerol tetradecanoyl <-> Myristic acid + Glycerophosphoglycerol + H+ in the cytosol. Lysophospholipase L2 (2-acylglycerophosphoglycerol, n-C14:0) (EC 3.1.1.5), encoded by peg_1323.
- 1-Acyl-sn-glycero-3-phosphoglycerol octadec-11-enoyl + H2O <-> octadecenoate + Glycerophosphoglycerol + H+ in the cytosol. Lysophospholipase L1 (2-acylglycerophosphoglycerol, n-C18:1) (periplasm) (EC 3.1.1.5), encoded by peg_1323.
- 1-Acyl-sn-glycero-3-phosphoglycerol octadecanoyl + H2O <-> Glycerophosphoglycerol + ocdca + H+ in the cytosol. Lysophospholipase L1 (2-acylglycerophosphoglycerol, n-C18:0) (periplasm) (EC 3.1.1.5), encoded by peg_1323.
- 1-octadecanoyl-sn-glycerol 3-phosphate + H2O <-> Glycerol-3-phosphate + ocdca + H+ in the cytosol. Lysophospholipase L1 (2-acylglycerophosphotidate, n-C18:0) (periplasm) (EC 3.1.1.5), encoded by peg_1323.
- Glycerol-3-phosphate + Myristoyl-ACP -> ACP + 1-tetradecanoyl-sn-glycerol 3-phosphate in the cytosol. glycerol-3-phosphate acyltransferase (C14:0) (EC 2.3.1.15), encoded by peg_2455 and peg_1551.
- Glycerol-3-phosphate + Palmitoyl-ACP -> ACP + 1-hexadecanoyl-sn-glycerol 3-phosphate in the cytosol. glycerol-3-phosphate acyltransferase (C16:0) (EC 2.3.1.15), encoded by peg_2455 and peg_1551.
- Glycerol-3-phosphate + Palmitoyl-CoA -> 1-hexadecanoyl-sn-glycerol 3-phosphate + CoA in the cytosol. palmitoyl-glycerol-3-phosphate O-acyltransferase (EC 2.3.1.15), encoded by peg_2455 and peg_1551.
- 2-octadec-11-enoyl-sn-glycerol 3-phosphate + H2O <-> Glycerol-3-phosphate + octadecenoate + H+ in the cytosol. Lysophospholipase L2 (2-acylglycerophosphotidate, n-C18:1) (EC 3.1.1.5), encoded by peg_1323.
- 2-tetradecanoyl-sn-glycerol 3-phosphate + H2O <-> Glycerol-3-phosphate + Myristic acid + H+ in the cytosol. Lysophospholipase L2 (2-acylglycerophosphotidate, n-C14:0) (EC 3.1.1.5), encoded by peg_1323.
- 2-tetradec-7-enoyl-sn-glycerol 3-phosphate + H2O <-> Glycerol-3-phosphate + H+ + tetradecenoate in the cytosol. Lysophospholipase L2 (2-acylglycerophosphotidate, n-C14:1) (EC 3.1.1.5), encoded by peg_1323.
- 1-octadec-11-enoyl-sn-glycerol 3-phosphate + H2O <-> Glycerol-3-phosphate + octadecenoate + H+ in the cytosol. Lysophospholipase L1 (2-acylglycerophosphotidate, n-C18:1) (periplasm) (EC 3.1.1.5), encoded by peg_1323.
- Phosphatidylglycerol dioctadec-11-enoyl + H2O <-> 1-Acyl-sn-glycero-3-phosphoglycerol octadec-11-enoyl + octadecenoate + H+ in the cytosol. Phospholipase A2 (phosphatidylglycerol, n-C18:1) (periplasm) (EC 3.1.1.4), encoded by peg_995.
- octadecenoate + CoA + ATP + H+ -> PPi + Octadecenoyl-CoA + AMP in the cytosol. fatty-acid--CoA ligase (octadecenoate), encoded by peg_2669.
- L-2-Lysophosphatidylethanolamine + H2O <-> octadecenoate + H+ + Glycerophosphoethanolamine in the cytosol. Lysophospholipase L1 (2-acylglycerophosphoethanolamine, n-C18:1) (periplasm) (EC 3.1.1.5), encoded by peg_1323.
- 1-Acyl-sn-glycero-3-phosphoethanolamine dodecanoyl + H2O <-> ddca + H+ + Glycerophosphoethanolamine in the cytosol. Lysophospholipase L1 (2-acylglycerophosphoethanolamine, n-C12:0) (periplasm) (EC 3.1.1.5), encoded by peg_1323.
- H2O + 1-Acyl-sn-glycero-3-phosphoglycerol tetradec-7-enoyl <-> Glycerophosphoglycerol + H+ + tetradecenoate in the cytosol. Lysophospholipase L1 (2-acylglycerophosphoglycerol, n-C14:1) (periplasm) (EC 3.1.1.5), encoded by peg_1323.
- H2O + 1-Acyl-sn-glycero-3-phosphoglycerol tetradecanoyl <-> Myristic acid + Glycerophosphoglycerol + H+ in the cytosol. Lysophospholipase L1 (2-acylglycerophosphoglycerol, n-C14:0) (periplasm) (EC 3.1.1.5), encoded by peg_1323.
- 1-Acyl-sn-glycero-3-phosphoglycerol hexadec-9-enoyl + H2O <-> hexadecenoate + Glycerophosphoglycerol + H+ in the cytosol. Lysophospholipase L1 (2-acylglycerophosphoglycerol, n-C16:1) (periplasm) (EC 3.1.1.5), encoded by peg_1323.
- Phosphatidylglycerol dioctadecanoyl + H2O <-> ocdca_C18H35O2 + 1-Acyl-sn-glycero-3-phosphoglycerol octadecanoyl + H+ in the cytosol. Phospholipase A2 (phosphatidylglycerol, n-C18:0) (periplasm), encoded by peg_995.
- L-2-Lysophosphatidylethanolamine + H2O + H+ -> ocdca_C18H35O2 + Glycerophosphoethanolamine in the cytosol. Lysophospholipase L1 (2-acylglycerophosphoethanolamine, n-C18:0) (periplasm), encoded by peg_1323.
- L-2-Lysophosphatidylethanolamine + H2O + H+ -> ocdca + Glycerophosphoethanolamine in the cytosol. Lysophospholipase L1 (2-acylglycerophosphoethanolamine, n-C18:0) (periplasm) (EC 3.1.1.5), encoded by peg_1323.
- NADPH + 5-methyl-3-oxo-hexanoyl-ACP + H+ <-> 5-methyl-3-hydroxy-hexanoyl-ACP + NADP in the cytosol. 5-methyl-3-oxo-hexanoyl-ACP:NADP+ oxidoreductase (EC 1.1.1.0), encoded by peg_1983 or peg_1548.
- 5-methyl-3-hydroxy-hexanoyl-ACP <-> 5-methyl-trans-hex-2-enoyl-ACP + H2O in the cytosol. 5-methyl-3-hydroxy-hexanoyl-ACP hydro-lyase (EC 4.2.1.0), encoded by peg_103.
- 5-methyl-trans-hex-2-enoyl-ACP + NADH + H+ -> NAD + 5-methyl-hexanoyl-ACP in the cytosol. 5-methyl-trans-hex-2-enoyl-ACP:NAD+ oxidoreductase (A-specific) (EC 1.3.1.0), encoded by peg_1769.
- 5-methyl-hexanoyl-ACP + Malonyl-acyl-carrierprotein- + H+ -> 7-methyl-3-oxo-octanoyl-ACP + ACP + CO2 in the cytosol. 5-methyl-hexanoyl-ACP:malonyl-[acyl-carrier-protein] C-acyltransferase (decarboxylating) (EC 2.3.1.0), encoded by peg_1550 and peg_1547.
- 7-methyl-3-oxo-octanoyl-ACP + NADPH + H+ <-> 7-methyl-3-hydroxy-octanoyl-ACP + NADP in the cytosol. 7-methyl-3-oxo-octanoyl-ACP:NADP+ oxidoreductase (EC 1.1.1.0), encoded by peg_1983 or peg_1548.
- 7-methyl-3-hydroxy-octanoyl-ACP <-> 7-methyl-trans-oct-2-enoyl-ACP + H2O in the cytosol. 7-methyl-3-hydroxy-octanoyl-ACP hydro-lyase (EC 4.2.1.0), encoded by peg_103.
- 7-methyl-trans-oct-2-enoyl-ACP + NADH + H+ -> NAD + 7-methyl-octanoyl-ACP in the cytosol. 7-methyl-trans-oct-2-enoyl-ACP:NAD+ oxidoreductase (A-specific) (EC 1.3.1.0), encoded by peg_1769.
- Malonyl-acyl-carrierprotein- + H+ + 7-methyl-octanoyl-ACP -> 9-methyl-3-oxo-decanoyl-ACP + ACP + CO2 in the cytosol. 7-methyl-octanoyl-ACP:malonyl-[acyl-carrier-protein] C-acyltransferase (decarboxylating) (EC 2.3.1.0), encoded by peg_1550 and peg_1547.
- 9-methyl-3-oxo-decanoyl-ACP + NADPH + H+ <-> 9-methyl-3-hydroxy-decanoyl-ACP + NADP in the cytosol. 9-methyl-3-oxo-decanoyl-ACP:NADP+ oxidoreductase (EC 1.1.1.0), encoded by peg_1983 or peg_1548.
- 9-methyl-3-hydroxy-decanoyl-ACP <-> H2O + 9-methyl-trans-dec-2-enoyl-ACP in the cytosol. 9-methyl-3-hydroxy-decanoyl-ACP hydro-lyase (EC 4.2.1.0), encoded by peg_103.
- NADH + H+ + 9-methyl-trans-dec-2-enoyl-ACP -> 9-methyl-decanoyl-ACP + NAD in the cytosol. 9-methyl-trans-dec-2-enoyl-ACP:NAD+ oxidoreductase (A-specific) (EC 1.3.1.0), encoded by peg_1769.
- 9-methyl-decanoyl-ACP + Malonyl-acyl-carrierprotein- + H+ -> 11-methyl-3-oxo-dodecanoyl-ACP + ACP + CO2 in the cytosol. 9-methyl-decanoyl-ACP:malonyl-[acyl-carrier-protein] C-acyltransferase (decarboxylating) (EC 2.3.1.0), encoded by peg_1550 and peg_1547.
- 11-methyl-3-oxo-dodecanoyl-ACP + NADPH + H+ <-> 11-methyl-3-hydroxy-dodecanoyl-ACP + NADP in the cytosol. 11-methyl-3-oxo-dodecanoyl-ACP:NADP+ oxidoreductase (EC 1.1.1.0), encoded by peg_1983 or peg_1548.
- 11-methyl-3-hydroxy-dodecanoyl-ACP <-> 11-methyl-trans-dodec-2-enoyl-ACP + H2O in the cytosol. 11-methyl-3-hydroxy-dodecanoyl-ACP hydro-lyase (EC 4.2.1.0), encoded by peg_103.
- NADH + 11-methyl-trans-dodec-2-enoyl-ACP + H+ -> NAD + 11-methyl-dodecanoyl-ACP in the cytosol. 11-methyl-trans-dodec-2-enoyl-ACP:NAD+ oxidoreductase (A-specific) (EC 1.3.1.0), encoded by peg_1769.
- 11-methyl-dodecanoyl-ACP + Malonyl-acyl-carrierprotein- + H+ -> ACP + 13-methyl-3-oxo-tetra-decanoyl-ACP + CO2 in the cytosol. 11-methyl-dodecanoyl-ACP:malonyl-[acyl-carrier-protein] C-acyltransferase (decarboxylating) (EC 2.3.1.0), encoded by peg_1550 and peg_1547.
- NADPH + 13-methyl-3-oxo-tetra-decanoyl-ACP + H+ <-> 13-methyl-3-hydroxy-tetra-decanoyl-ACP + NADP in the cytosol. 13-methyl-3-oxo-tetra-decanoyl-ACP:NADP+ oxidoreductase (EC 1.1.1.0), encoded by peg_1983 or peg_1548.
- 13-methyl-3-hydroxy-tetra-decanoyl-ACP <-> H2O + 13-methyl-trans-tetra-dec-2-enoyl-ACP in the cytosol. 13-methyl-3-hydroxy-tetra-decanoyl-ACP hydro-lyase (EC 4.2.1.0), encoded by peg_103.
- NADH + H+ + 13-methyl-trans-tetra-dec-2-enoyl-ACP -> NAD + 13-methyl-tetra-decanoyl-ACP in the cytosol. 13-methyl-trans-tetra-dec-2-enoyl-ACP:NAD+ oxidoreductase (A-specific) (EC 1.3.1.0), encoded by peg_1769.
- 13-methyl-tetra-decanoyl-ACP + Malonyl-acyl-carrierprotein- + H+ -> ACP + 15-methyl-3-oxo-hexa-decanoyl-ACP + CO2 in the cytosol. 13-methyl-tetra-decanoyl-ACP:malonyl-[acyl-carrier-protein] C-acyltransferase (decarboxylating) (EC 2.3.1.0), encoded by peg_1550 and peg_1547.
- NADPH + H+ + 15-methyl-3-oxo-hexa-decanoyl-ACP <-> 15-methyl-3-hydroxy-hexa-decanoyl-ACP + NADP in the cytosol. 15-methyl-3-oxo-hexa-decanoyl-ACP:NADP+ oxidoreductase (EC 1.1.1.0), encoded by peg_1983 or peg_1548.
- 15-methyl-3-hydroxy-hexa-decanoyl-ACP <-> 15-methyl-trans-hexa-dec-2-enoyl-ACP + H2O in the cytosol. 15-methyl-3-hydroxy-hexa-decanoyl-ACP hydro-lyase (EC 4.2.1.0), encoded by peg_103.
- 15-methyl-trans-hexa-dec-2-enoyl-ACP + NADH + H+ -> NAD + 15-methyl-hexa-decanoyl-ACP in the cytosol. 15-methyl-trans-hexa-dec-2-enoyl-ACP:NAD+ oxidoreductase (A-specific) (EC 1.3.1.0), encoded by peg_1769.
- NADPH + 4-methyl-3-oxo-hexanoyl-ACP + H+ <-> 4-methyl-3-hydroxy-hexanoyl-ACP + NADP in the cytosol. 4-methyl-3-oxo-hexanoyl-ACP:NADP+ oxidoreductase (EC 1.1.1.0), encoded by peg_1983 or peg_1548.
- 4-methyl-3-hydroxy-hexanoyl-ACP <-> 4-methyl-trans-hex-2-enoyl-ACP + H2O in the cytosol. 4-methyl-3-hydroxy-hexanoyl-ACP hydro-lyase (EC 4.2.1.0), encoded by peg_103.
- NADH + 4-methyl-trans-hex-2-enoyl-ACP + H+ -> NAD + 4-methyl-hexanoyl-ACP in the cytosol. 4-methyl-trans-hex-2-enoyl-ACP:NAD+ oxidoreductase (A-specific) (EC 1.3.1.0), encoded by peg_1769.
- Malonyl-acyl-carrierprotein- + H+ + 4-methyl-hexanoyl-ACP -> 6-methyl-3-oxo-octanoyl-ACP + ACP + CO2 in the cytosol. 4-methyl-hexanoyl-ACP:malonyl-[acyl-carrier-protein] C-acyltransferase (decarboxylating) (EC 2.3.1.0), encoded by peg_1550 and peg_1547.
- 6-methyl-3-oxo-octanoyl-ACP + NADPH + H+ <-> 6-methyl-3-hydroxy-octanoyl-ACP + NADP in the cytosol. 6-methyl-3-oxo-octanoyl-ACP:NADP+ oxidoreductase (EC 1.1.1.0), encoded by peg_1983 or peg_1548.
- 6-methyl-3-hydroxy-octanoyl-ACP <-> 6-methyl-trans-oct-2-enoyl-ACP + H2O in the cytosol. 6-methyl-3-hydroxy-octanoyl-ACP hydro-lyase (EC 4.2.1.0), encoded by peg_103.
- 6-methyl-trans-oct-2-enoyl-ACP + NADH + H+ -> NAD + 6-methyl-octanoyl-ACP in the cytosol. 6-methyl-trans-oct-2-enoyl-ACP:NAD+ oxidoreductase (A-specific) (EC 1.3.1.0), encoded by peg_1769.
- Malonyl-acyl-carrierprotein- + H+ + 6-methyl-octanoyl-ACP -> ACP + 8-methyl-3-oxo-decanoyl-ACP + CO2 in the cytosol. 6-methyl-octanoyl-ACP:malonyl-[acyl-carrier-protein] C-acyltransferase (decarboxylating) (EC 2.3.1.0), encoded by peg_1550 and peg_1547.
- NADPH + 8-methyl-3-oxo-decanoyl-ACP + H+ <-> 8-methyl-3-hydroxy-decanoyl-ACP + NADP in the cytosol. 8-methyl-3-oxo-decanoyl-ACP:NADP+ oxidoreductase (EC 1.1.1.0), encoded by peg_1983 or peg_1548.
- 8-methyl-3-hydroxy-decanoyl-ACP <-> H2O + 8-methyl-trans-dec-2-enoyl-ACP in the cytosol. 8-methyl-3-hydroxy-decanoyl-ACP hydro-lyase (EC 4.2.1.0), encoded by peg_103.
- NADH + H+ + 8-methyl-trans-dec-2-enoyl-ACP -> NAD + 8-methyl-decanoyl-ACP in the cytosol. 8-methyl-trans-dec-2-enoyl-ACP:NAD+ oxidoreductase (A-specific) (EC 1.3.1.0), encoded by peg_1769.
- Malonyl-acyl-carrierprotein- + 8-methyl-decanoyl-ACP + H+ -> ACP + 10-methyl-3-oxo-dodecanoyl-ACP + CO2 in the cytosol. 8-methyl-decanoyl-ACP:malonyl-[acyl-carrier-protein] C-acyltransferase (decarboxylating) (EC 2.3.1.0), encoded by peg_1550 and peg_1547.
- NADPH + 10-methyl-3-oxo-dodecanoyl-ACP + H+ <-> NADP + 10-methyl-3-hydroxy-dodecanoyl-ACP in the cytosol. 10-methyl-3-oxo-dodecanoyl-ACP:NADP+ oxidoreductase (EC 1.1.1.0), encoded by peg_1983 or peg_1548.
- 10-methyl-3-hydroxy-dodecanoyl-ACP <-> 10-methyl-trans-dodec-2-enoyl-ACP + H2O in the cytosol. 10-methyl-3-hydroxy-dodecanoyl-ACP hydro-lyase (EC 4.2.1.0), encoded by peg_103.
- 10-methyl-trans-dodec-2-enoyl-ACP + NADH + H+ -> NAD + 10-methyl-dodecanoyl-ACP in the cytosol. 10-methyl-trans-dodec-2-enoyl-ACP:NAD+ oxidoreductase (A-specific) (EC 1.3.1.0), encoded by peg_1769.
- 10-methyl-dodecanoyl-ACP + Malonyl-acyl-carrierprotein- + H+ -> ACP + CO2 + 12-methyl-3-oxo-tetra-decanoyl-ACP in the cytosol. 10-methyl-dodecanoyl-ACP:malonyl-[acyl-carrier-protein] C-acyltransferase (decarboxylating) (EC 2.3.1.0), encoded by peg_1550 and peg_1547.
- NADPH + H+ + 12-methyl-3-oxo-tetra-decanoyl-ACP <-> 12-methyl-3-hydroxy-tetra-decanoyl-ACP + NADP in the cytosol. 12-methyl-3-oxo-tetra-decanoyl-ACP:NADP+ oxidoreductase (EC 1.1.1.0), encoded by peg_1983 or peg_1548.
- 12-methyl-3-hydroxy-tetra-decanoyl-ACP <-> 12-methyl-trans-tetra-dec-2-enoyl-ACP + H2O in the cytosol. 12-methyl-3-hydroxy-tetra-decanoyl-ACP hydro-lyase (EC 4.2.1.0), encoded by peg_103.
- 12-methyl-trans-tetra-dec-2-enoyl-ACP + NADH + H+ -> NAD + 12-methyl-tetra-decanoyl-ACP in the cytosol. 12-methyl-trans-tetra-dec-2-enoyl-ACP:NAD+ oxidoreductase (A-specific) (EC 1.3.1.0), encoded by peg_1769.
- 12-methyl-tetra-decanoyl-ACP + Malonyl-acyl-carrierprotein- + H+ -> ACP + 14-methyl-3-oxo-hexa-decanoyl-ACP + CO2 in the cytosol. 12-methyl-tetra-decanoyl-ACP:malonyl-[acyl-carrier-protein] C-acyltransferase (decarboxylating) (EC 2.3.1.0), encoded by peg_1550 and peg_1547.
- NADPH + 14-methyl-3-oxo-hexa-decanoyl-ACP + H+ <-> 14-methyl-3-hydroxy-hexa-decanoyl-ACP + NADP in the cytosol. 14-methyl-3-oxo-hexa-decanoyl-ACP:NADP+ oxidoreductase (EC 1.1.1.0), encoded by peg_1983 or peg_1548.
- 14-methyl-3-hydroxy-hexa-decanoyl-ACP <-> 14-methyl-trans-hexa-dec-2-enoyl-ACP + H2O in the cytosol. 14-methyl-3-hydroxy-hexa-decanoyl-ACP hydro-lyase (EC 4.2.1.0), encoded by peg_103.
- NADH + 14-methyl-trans-hexa-dec-2-enoyl-ACP + H+ -> NAD + 14-methyl-hexa-decanoyl-ACP in the cytosol. 14-methyl-trans-hexa-dec-2-enoyl-ACP:NAD+ oxidoreductase (A-specific) (EC 1.3.1.0), encoded by peg_1769.
- 1,2-dihexadec-9-enoyl-sn-glycerol 3-phosphate + CTP <-> PPi + CDP-1,2-dihexadec-9-enoylglycerol in the cytosol. CDP-diacylglycerol synthetase (n-C16:1) (EC 2.7.7.41), encoded by peg_54.
- CDP-1,2-dihexadec-9-enoylglycerol + L-Serine -> phosphatidylserine dihexadec-9-enoyl + H+ + CMP in the cytosol. Phosphatidylserine syntase (n-C16:1) (EC 2.7.8.8), encoded by peg_1482 or peg_2103.
- phosphatidylserine dihexadec-9-enoyl + 2 H+ <-> phosphatidylethanolamine dihexadec-9enoyl + CO2 in the cytosol. Phosphatidylserine decarboxylase (n-C16:1) (EC 4.1.1.65), encoded by peg_2104.
- ATP + 1,2-Diacyl-sn-glycerol dihexadecanoyl <-> ADP + 1,2-dihexadecanoyl-sn-glycerol 3-phosphate in the cytosol. diacylglycerol kinase (n-C16:0) (EC 2.7.1.107), encoded by peg_122.
- CTP + 1,2-dihexadecanoyl-sn-glycerol 3-phosphate <-> PPi + CDP-1,2-dihexadecanoylglycerol in the cytosol. CDP-diacylglycerol synthetase (n-C16:0) (EC 2.7.7.41), encoded by peg_54.
- L-Serine + CDP-1,2-dihexadecanoylglycerol -> H+ + phosphatidylserine dihexadecanoyl + CMP in the cytosol. Phosphatidylserine syntase (n-C16:0) (EC 2.7.8.8), encoded by peg_1482 or peg_2103.
- 2 H+ + phosphatidylserine dihexadecanoyl <-> phosphatidylethanolamine dihexadecanoyl + CO2 in the cytosol. Phosphatidylserine decarboxylase (n-C16:0) (EC 4.1.1.65), encoded by peg_2104.
- 1,2-Diacyl-sn-glycerol dioctadecanoyl + ATP <-> 1,2-dioctadecanoyl-sn-glycerol 3-phosphate + ADP in the cytosol. diacylglycerol kinase (n-C18:0) (EC 2.7.1.107), encoded by peg_122.
- 1,2-dioctadecanoyl-sn-glycerol 3-phosphate + CTP <-> PPi + CDP-1,2-dioctadecanoylglycerol in the cytosol. CDP-diacylglycerol synthetase (n-C18:0) (EC 2.7.7.41), encoded by peg_54.
- L-Serine + CDP-1,2-dioctadecanoylglycerol -> phosphatidylserine dioctadecanoyl + H+ + CMP in the cytosol. Phosphatidylserine syntase (n-C18:0) (EC 2.7.8.8), encoded by peg_1482 or peg_2103.
- phosphatidylserine dioctadecanoyl + 2 H+ <-> phosphatidylethanolamine dioctadecanoyl + CO2 in the cytosol. Phosphatidylserine decarboxylase (n-C18:0) (EC 4.1.1.65), encoded by peg_2104.
- FADH2 + Ubiquinone-8 -> Ubiquinol-8 + FAD in the cytosol. succinate dehyrdogenase, encoded by peg_1185 and peg_1184 and peg_1183 and peg_1182.
- 1,2-Diacyl-sn-glycerol didodecanoyl + ATP <-> ADP + 1,2-didodecanoyl-sn-glycerol 3-phosphate in the cytosol. diacylglycerol kinase (n-C12:0) (EC 2.7.1.107), encoded by peg_122.
- CTP + 1,2-didodecanoyl-sn-glycerol 3-phosphate <-> PPi + CDP-1,2-didodecanoylglycerol in the cytosol. CDP-diacylglycerol synthetase (n-C12:0) (EC 2.7.7.41), encoded by peg_54.
- L-Serine + CDP-1,2-didodecanoylglycerol -> H+ + CMP + phosphatidylserine didodecanoyl in the cytosol. Phosphatidylserine syntase (n-C12:0) (EC 2.7.8.8), encoded by peg_1482 or peg_2103.
- 2 H+ + phosphatidylserine didodecanoyl <-> phosphatidylethanolamine didodecanoyl + CO2 in the cytosol. Phosphatidylserine decarboxylase (n-C12:0) (EC 4.1.1.65), encoded by peg_2104.
- 1,2-Diacyl-sn-glycerol ditetradec-7-enoyl + ATP <-> 1,2-ditetradec-7-enoyl-sn-glycerol 3-phosphate + ADP in the cytosol. diacylglycerol kinase (n-C14:1) (EC 2.7.1.107), encoded by peg_122.
- 1,2-ditetradec-7-enoyl-sn-glycerol 3-phosphate + CTP <-> PPi + CDP-1,2-ditetradec-7-enoylglycerol in the cytosol. CDP-diacylglycerol synthetase (n-C14:1) (EC 2.7.7.41), encoded by peg_54.
- L-Serine + CDP-1,2-ditetradec-7-enoylglycerol -> phosphatidylserine ditetradec-7-enoyl + H+ + CMP in the cytosol. Phosphatidylserine syntase (n-C14:1) (EC 2.7.8.8), encoded by peg_1482 or peg_2103.
- phosphatidylserine ditetradec-7-enoyl + 2 H+ <-> phosphatidylethanolamine ditetradec-7-enoyl + CO2 in the cytosol. Phosphatidylserine decarboxylase (n-C14:1) (EC 4.1.1.65), encoded by peg_2104.
- 1,2-Diacyl-sn-glycerol ditetradecanoyl + ATP <-> 1,2-ditetradecanoyl-sn-glycerol 3-phosphate + ADP in the cytosol. diacylglycerol kinase (n-C14:0) (EC 2.7.1.107), encoded by peg_122.
- 1,2-ditetradecanoyl-sn-glycerol 3-phosphate + CTP <-> PPi + CDP-1,2-ditetradecanoylglycerol in the cytosol. CDP-diacylglycerol synthetase (n-C14:0) (EC 2.7.7.41), encoded by peg_54.
- L-Serine + CDP-1,2-ditetradecanoylglycerol -> phosphatidylserine ditetradecanoyl + H+ + CMP in the cytosol. Phosphatidylserine syntase (n-C14:0) (EC 2.7.8.8), encoded by peg_1482 or peg_2103.
- phosphatidylserine ditetradecanoyl + 2 H+ <-> phosphatidylethanolamine ditetradecanoyl + CO2 in the cytosol. Phosphatidylserine decarboxylase (n-C14:0) (EC 4.1.1.65), encoded by peg_2104.
- Anteisopentadecanoyllipoteichoic acid (n=24), linked, unsubstituted + 24 UDP-N-acetylglucosamine <-> 24 UDP + Anteisopentadecanoyllipoteichoic acid (n=24), linked, N-acetyl-D-glucosamine in the cytosol. anteisopentadecanoyl-lipoteichoic acid synthesis (n=24), linked, N-acetylglucosamine substituted (EC 2.7.8.-), encoded by peg_1969.